A KEGG organism pathway
Organism: Acinetobacter baumannii ACICU (Prokaryotes > Bacteria > other Gammaproteobacteria > Acinetobacter)
Derived from the reference map by orthology, which does not show that the pathway is active here.

[Reactions]
* Palmitoyl-CoA => Hexadecanoic acid. Palmitoyl-CoA + H2O <=> CoA + Hexadecanoic acid (R01274, EC 3.1.2.2, 3.1.2.20, 3.1.2.-). Catalysed by acyl-CoA thioesterase I: ACICU_00946; acyl-CoA thioesterase II: ACICU_03290; acyl-CoA thioesterase: ACICU_03180.
* Stearoyl-CoA => Oleoyl-CoA. Stearoyl-CoA + 2 Ferrocytochrome b5 + Oxygen + 2 H+ <=> Oleoyl-CoA + 2 Ferricytochrome b5 + 2 H2O (R02222, EC 1.14.19.1). Catalysed by stearoyl-CoA desaturase (Delta-9 desaturase): ACICU_03128.
* Links Stearoyl-CoA and Oleoyl-CoA. Stearoyl-CoA + NADPH + H+ + Oxygen <=> Oleoyl-CoA + NADP+ + 2 H2O (R12048, EC 1.14.19.-). Catalysed by NADPH-dependent stearoyl-CoA 9-desaturase: ACICU_02664, ACICU_00062; stearoyl-CoA 9-desaturase NADPH oxidoreductase: ACICU_02665, ACICU_00061.
* Palmitoyl-CoA => Palmitoleoyl-CoA. Palmitoyl-CoA + 2 Ferrocytochrome b5 + Oxygen + 2 H+ <=> Palmitoleoyl-CoA + 2 Ferricytochrome b5 + 2 H2O (R12173, EC 1.14.19.1). Catalysed by stearoyl-CoA desaturase (Delta-9 desaturase): ACICU_03128.

This pathway is Biosynthesis of unsaturated fatty acids - Acinetobacter baumannii ACICU.
KEGG pathway abc01040
Class: Metabolism > Lipid metabolism
